AGORA2 Actinomyces oris K20: Nucleotide salvage pathway
Organism: Actinomyces oris K20
4 reactions and 3 genes.

reaction | equation | compartment | EC | gene rule | PMID
ADPT: Adenine Phosphoribosyltransferase | Adenine + 5-Phospho-alpha-D-ribose 1-diphosphate -> AMP + Diphosphate | cytosol | 2.4.2.7, 2.4.2.8 | g.27961.CDS.2067 | -
GUAPRT: Guanine Phosphoribosyltransferase | Guanine + 5-Phospho-alpha-D-ribose 1-diphosphate -> GMP + Diphosphate | cytosol | 2.4.2.22, 2.4.2.7, 2.4.2.8 | g.27961.CDS.1376 | -
HXPRT: Hypoxanthine Phosphoribosyltransferase (Hypoxanthine) | Hypoxanthine + 5-Phospho-alpha-D-ribose 1-diphosphate -> IMP + Diphosphate | cytosol | 2.4.2.8 | g.27961.CDS.1376 | -
UPPRT: uracil phosphoribosyltransferase | 5-Phospho-alpha-D-ribose 1-diphosphate + uracil -> Diphosphate + UMP | cytosol | 2.4.2.9 | g.27961.CDS.212 and unknown gene | -

Genes: g.27961.CDS.2067, g.27961.CDS.1376, g.27961.CDS.212